Riboflavin metabolism in Homo sapiens
Subsystem of Generic genome-scale metabolic model of Homo sapiens (QuantitativeBiology/ai-hackathon-humangem), a genome-scale metabolic model of Homo sapiens. It holds 7 reactions and 9 genes.

1. FAD nucleotidohydrolase (MAR06509), EC 3.6.1.9, 3.6.1.18
   FAD + H2O => AMP + FMN + 2 H+  (cytosol)
   Genes: ENPP3 or ENPP1
   Evidence: PMID 11579996, 11946484, 1315502, 5636362, 8881717, 9211338
   Rhea 13890, 13889; KEGG R00160; MetaNetX MNXR198816

2. riboflavin-5-phosphate phosphohydrolase (MAR06507), EC 3.1.3.2
   FMN + H2O => Pi + riboflavin  (cytosol)
   Genes: ACP3 or ACP4 or ACP7
   Evidence: PMID 12623014, 14630025
   Rhea 35588, 35587; KEGG R00548; MetaNetX MNXR198812

3. ATP:riboflavin 5'-phosphotransferase (MAR06506), EC 2.7.1.26
   ATP + riboflavin => ADP + FMN + H+  (cytosol)
   Genes: RFK
   Evidence: PMID 12623014, 14630025
   Rhea 14358, 14357; KEGG R00549; MetaNetX MNXR198808

4. ATP:FMN adenylyltransferase (MAR06508), EC 2.7.7.2
   ATP + FMN + H+ => FAD + PPi  (cytosol)
   Genes: FLAD1 or LENEP
   Evidence: PMID 16643857, 2157358, 6298797
   Rhea 17238, 17237; KEGG R00161; MetaNetX MNXR198814

5. FADH2:NAD+ oxidoreductase (MAR06510), EC 1.5.1.38
   FAD + H+ + NADH => FADH2 + NAD+  (cytosol)
   Evidence: PMID 10620517
   Rhea 30147; KEGG R09748; MetaNetX MNXR192650

6. FADH2:NADP+ oxidoreductase (MAR06511), EC 1.5.1.30
   FAD + H+ + NADPH => FADH2 + NADP+  (cytosol)
   Genes: BLVRB
   Evidence: PMID 10620517
   Rhea 30151; KEGG R09520; MetaNetX MNXR192652

7. MAR20117
   FAD + H2O => AMP + FMN + 2 H+  (peroxisome)
   Evidence: PMID 22185573
   KEGG R00160; MetaNetX MNXR198816

Genes: RFK, ACP3, ACP4, ACP7, FLAD1, LENEP, ENPP3, ENPP1, BLVRB